Fatty acid oxidation in Enterococcus faecalis A 2 1
Subsystem of AGORA2 Enterococcus faecalis A 2 1, a genome-scale metabolic model of Enterococcus faecalis A 2 1, version 2.01. It holds 3 reactions and 5 genes.

1. Acetyl Coenzyme A Carboxylase, EC 6.4.1.2
   Acetyl-CoA + ATP + Bicarbonate -> ADP + H+ + Malonyl-CoA + phosphate  (cytosol)
   Genes: WUC_RS03745

2. Malonyl Coenzyme A-Acp Transacylase, EC 2.3.1.85
   acyl carrier protein + Malonyl-CoA <-> CoA + Malonyl-[acyl-carrier protein]  (cytosol)
   Genes: WUC_RS16355

3. Acetyl Coenzyme A Acp Transacylase, EC 2.3.1.38
   acyl carrier protein + Acetyl-CoA <-> Acetyl-ACP + CoA  (cytosol)
   Genes: WUC_RS16370 and (WUC_RS16345 or WUC_RS05100)

Genes: WUC_RS03745, WUC_RS16370, WUC_RS16345, WUC_RS05100, WUC_RS16355